One subsystem of Lreu_TMW1_656 (Lactobacillus_reuteri_MM41A_GEM), a genome-scale metabolic model of Limosilactobacillus reuteri: 6 reactions and 4 genes.
The model file names no subsystems; reactions are grouped by the subsystem or pathway that their identifiers have in BiGG, VMH, KEGG or MetaCyc, so a group may be only a fragment of its pathway.

1. UDP N acetylmuramoyl L alanyl D glutamate lysine synthetase alpha glutamate, EC 6.3.2.7
   ATP + L-Lysine + UDP-N-acetylmuramoyl-L-alanyl-D-glutamate => ADP + 2 H+ + Phosphate + UDP-N-acetylmuramoyl-L-alanyl-D-glutamyl-L-lysine  (cytosol)
   Genes: HQ33_RS01370

2. UDP N acetylmuramoyl L alanyl D glutamyl L lysyl D alanyl D alanine synthetase alpha glutamate, EC 6.3.2.10, 6.3.2.4
   D-Alanyl-D-alanine + ATP + UDP-N-acetylmuramoyl-L-alanyl-D-glutamyl-L-lysine => ADP + Phosphate + UDP-N-acetylmuramoyl-L-alanyl-D-glutamyl-L-lysyl-D-alanyl-D-alanine  (cytosol)
   Genes: HQ33_RS09240
   MetaNetX MNXR105087

3. Phospho N acetylmuramoyl pentapeptide transferase alpha glutamate, EC 2.7.8.13
   UDP-N-acetylmuramoyl-L-alanyl-D-glutamyl-L-lysyl-D-alanyl-D-alanine + Undecaprenyl phosphate => Undecaprenyl-diphospho-N-acetylmuramoyl-L-alanyl-D-glutamyl-L-lysyl-D-alanyl-D-alanine + UMP  (cytosol)
   Genes: HQ33_RS02310
   MetaNetX MNXR102371

4. UDP N acetylglucosamine N acetylmuramyl pentapeptide pyrophosphoryl undecaprenol N acetylglucosamine transferase, EC 2.4.1.227
   Undecaprenyl-diphospho-N-acetylmuramoyl-L-alanyl-D-glutamyl-L-lysyl-D-alanyl-D-alanine + UDP-N-acetyl-D-glucosamine => H+ + Undecaprenyl-diphospho-N-acetylmuramoyl-(N-acetylglucosamine)-L-alanyl-D-glutamyl-L-lysyl-D-alanyl-D-alanine + UDP  (cytosol)
   Genes: HQ33_RS02320
   MetaNetX MNXR105035

5. UDP-N-acetylmuramoyl-L-alanyl-D-glutamyl-L-lysyl-D-alanyl-D-alanine synthetase (gamma-glutamate), EC 6.3.2.10
   D-Alanyl-D-alanine + ATP + UDP-N-acetylmuramoyl-L-alanyl-gamma-D-glutamyl-L-lysine => ADP + H+ + Phosphate + UDP-N-acetylmuramoyl-L-alanyl-gamma-D-glutamyl-L-lysyl-D-alanyl-D-alanine  (cytosol)
   Genes: HQ33_RS09240

6. UDP N acetylmuramoyl L alanyl D glutamyl meso 2 6 diaminopimeloyl D alanyl D lactate synthetase
   D Alanyl D lactate [default] + ATP [cytosol] + UDP-N-acetylmuramoyl-L-alanyl-D-gamma-glutamyl-meso-2,6-diaminopimelate [cytosol] => ADP [cytosol] + H+ [cytosol] + Phosphate [cytosol] + UDP N acetylmuramoyl L alanyl D glutamyl meso 2 6 diaminopimeloyl D alanyl D lactate [default]
   Genes: HQ33_RS09240

Subsystem: Peptidoglycan Metabolism